Nicotinate and nicotinamide metabolism in Chlamydia trachomatis L2b/Canada1
Subsystem of Path2Models BMID000000142154, a genome-scale metabolic model of Chlamydia trachomatis L2b/Canada1. It holds 4 reactions and 2 genes.
The model assigns no subsystems; reactions are grouped by the KEGG pathway of their KEGG reaction, so a group may be only a fragment of its pathway. Arrows are two-way because the pipeline did not curate directions.

1. Nicotinate D-ribonucleotide phosphohydrolase (MNXR3870_i), EC 3.1.3.5
   nicotinate beta-D-ribonucleotide + H2O <-> beta-D-ribosylnicotinate + phosphate  (intracellular)
   Genes: L2BCAN1_00223
   KEGG R03346

2. NADP+ 2'-phosphohydrolase (MNXR3767_i), EC 3.1.3.-
   H2O + NADP(+) <-> NAD(+) + phosphate  (intracellular)
   KEGG R00118

3. NAD+ phosphohydrolase (MNXR3745_i), EC 3.6.1.22, 3.6.1.9, 6.5.1.2
   H2O + NAD(+) <-> 2 H(+) + AMP + beta-nicotinamide D-ribonucleotide  (intracellular)
   KEGG R00103

4. Nicotinamide ribonucleotide phosphohydrolase (MNXR15016_i), EC 3.1.3.5
   H2O + beta-nicotinamide D-ribonucleotide <-> beta-nicotinamide D-riboside + phosphate  (intracellular)
   Genes: L2BCAN1_00223 or MetaCyc_GJU4_229_MONOMER
   KEGG R02323

Genes: L2BCAN1_00223, MetaCyc_GJU4_229_MONOMER